Chloroalkane and chloroalkene degradation in Salmonella paratyphi B (strain ATCC BAA-1250 / SPB7)
Subsystem of Path2Models BMID000000142156, a genome-scale metabolic model of Salmonella paratyphi B (strain ATCC BAA-1250 / SPB7). It holds 4 reactions and 6 genes.
The model assigns no subsystems; reactions are grouped by the KEGG pathway of their KEGG reaction, so a group may be only a fragment of its pathway. Arrows are two-way because the pipeline did not curate directions.

- H(+) + glycolate + Cl(-) ⇌ chloroacetate + H2O in the intracellular. Chloroacetic acid halidohydrolase (EC 3.8.1.10, 3.8.1.2, 3.8.1.3, 3.8.1.9), encoded by SPAB_03268. KEGG R05287.
- H(+) + NADH(2-) + acetyl-CoA(4-) ⇌ CoA + oxirane + NAD(+) in the intracellular. R05351 (EC 1.1.1.-), encoded by SPAB_01761. KEGG R05351.
- H(+) + NADH(2-) + trans-3-Chloroallyl aldehyde ⇌ 3-chloroprop-2-en-1-ol + NAD(+) in the intracellular. trans-3-Chloro-2-propene-1-ol:NAD+ oxidoreductase (EC 1.1.1.1), encoded by SPAB_01493 or SPAB_01652 or SPAB_01731 or SPAB_02687. KEGG R05233.
- H(+) + NADH(2-) + cis-3-Chloroallyl aldehyde ⇌ cis-3-chloroprop-2-en-1-ol + NAD(+) in the intracellular. cis-3-chloro-2-propene-1-ol:NAD+ oxidoreductase (EC 1.1.1.1), encoded by SPAB_01493 or SPAB_01652 or SPAB_01731 or SPAB_02687. KEGG R05234.